Pyruvate metabolism in an organism or community that the file does not name
Subsystem of ModelinRefCondition_23dmphol_c (bgoli/cbmpy-dev), a genome-scale metabolic model of an organism or community that the file does not name. It holds 5 reactions.
The model file names no subsystems; reactions are grouped by the subsystem or pathway that their identifiers have in BiGG, VMH, KEGG or MetaCyc, so a group may be only a fragment of its pathway.

- NAD+ + Reduced glutathione + D-Lactaldehyde <=> H+ + NADH + (R)-S-Lactoylglutathione in the cytosol. D-Lactaldehyde_NAD+ oxidoreductase (glutathione-formylating), no gene assigned.
- NAD+ + D-Lactate <=> H+ + NADH + Pyruvate in the cytosol. D-lactate dehydrogenase (EC 1.1.1.28), no gene assigned.
- ATP + Acetate <=> ADP + Acetyl phosphate in the cytosol. acetate kinase (EC 2.7.2.1, 2.7.2.15), no gene assigned.
- Acetyl-CoA + Phosphate <=> CoA + Acetyl phosphate in the cytosol. phosphotransacetylase (EC 2.3.1.8), no gene assigned.
- ATP + CoA + Acetate => Diphosphate + Acetyl-CoA + AMP in the cytosol. acetyl-CoA synthetase (EC 6.2.1.1), no gene assigned.